A KEGG organism pathway
Organism: Hymenobacter sp. DG25B (Prokaryotes > Bacteria > Bacteroidota > Hymenobacter)
The steps and any description are KEGG's general ones. This genome's genes are matched to them by orthology.

[Reaction sequence 1]
(1) D-Fructose 6-phosphate <=> D-Mannose 6-phosphate. D-Mannose 6-phosphate <=> D-Fructose 6-phosphate (R00772, EC 5.3.1.8). Catalysed by glucose/mannose-6-phosphate isomerase: PK28_03310.
(2) D-Mannose 6-phosphate <=> D-Mannose 1-phosphate (R01818, EC 5.4.2.8). Catalysed by phosphomannomutase: PK28_03765.
(3) D-Mannose 1-phosphate => GDP-mannose. GTP + D-Mannose 1-phosphate <=> Diphosphate + GDP-mannose (R00885, EC 2.7.7.13). Catalysed by mannose-1-phosphate guanylyltransferase: PK28_14735.

[Reaction sequence 2]
(1) GDP-mannose => GDP-4-dehydro-6-deoxy-D-mannose. GDP-mannose <=> GDP-4-dehydro-6-deoxy-D-mannose + H2O (R00888, EC 4.2.1.47). Catalysed by GDPmannose 4,6-dehydratase: PK28_07700.
(2) GDP-4-dehydro-6-deoxy-D-mannose => GDP-L-fucose. GDP-L-fucose + NADP+ <=> GDP-4-dehydro-6-deoxy-D-mannose + NADPH + H+ (R05692, EC 1.1.1.271). Catalysed by GDP-L-fucose synthase: PK28_07695.

[Further reactions]
* D-Fructose => D-Fructose 6-phosphate. ATP + D-Fructose <=> ADP + D-Fructose 6-phosphate (R00760, EC 2.7.1.4). Catalysed by fructokinase: PK28_07240, PK28_17850.
* D-Fructose 6-phosphate => D-Fructose 1,6-bisphosphate. ATP + D-Fructose 6-phosphate <=> ADP + D-Fructose 1,6-bisphosphate (R00756, EC 2.7.1.11). Catalysed by 6-phosphofructokinase 1: PK28_11640; 6-phosphofructokinase 2: PK28_04755.
* D-Fructose 1,6-bisphosphate => D-Fructose 6-phosphate. D-Fructose 1,6-bisphosphate + H2O <=> D-Fructose 6-phosphate + Orthophosphate (R00762, EC 3.1.3.11). Catalysed by fructose-1,6-bisphosphatase I: PK28_09020.
* D-Fructose 1,6-bisphosphate <=> D-Glyceraldehyde 3-phosphate. D-Fructose 1,6-bisphosphate <=> Glycerone phosphate + D-Glyceraldehyde 3-phosphate (R01068, EC 4.1.2.13). Catalysed by fructose-bisphosphate aldolase, class II: PK28_05600; fructose-bisphosphate aldolase, class I: PK28_14605.
* D-Glyceraldehyde 3-phosphate <=> Glycerone phosphate (R01015, EC 5.3.1.1). Catalysed by triosephosphate isomerase (TIM): PK28_03995.
* D-Fructose 1-phosphate <=> Glycerone phosphate + D-Glyceraldehyde (R02568, EC 4.1.2.13). Catalysed by fructose-bisphosphate aldolase, class II: PK28_05600; fructose-bisphosphate aldolase, class I: PK28_14605.
* Fructan => D-Fructose. Fructan(n+1) + H2O <=> D-Fructose + Fructan(n) (R00879, EC 3.2.1.80). Catalysed by fructan beta-fructosidase: PK28_17855.
* D-Allose 6-phosphate <=> D-Allulose 6-phosphate (R09030, EC 5.3.1.6). Catalysed by ribose 5-phosphate isomerase B: PK28_01575.

Name of this pathway: Fructose and mannose metabolism - Hymenobacter sp. DG25B
KEGG pathway hyd00051
Class: Metabolism > Carbohydrate metabolism

[Modules complete in this genome]
* GDP-L-Fuc biosynthesis, GDP-Man => GDP-L-Fuc (M01016)
* GDP-Man biosynthesis, Fru-6P => GDP-Man (M01000)
